One subsystem of Lactobacillus plantarum strain Nizo2264 (Tjmoutinho/Lactobacillus), a genome-scale metabolic model of Lactiplantibacillus plantarum: 7 reactions and 6 genes.
The model file names no subsystems; reactions are grouped by the subsystem or pathway that their identifiers have in BiGG, VMH, KEGG or MetaCyc, so a group may be only a fragment of its pathway.

1. rxn04723, EC 1.2.1.-
   H2O + NAD + 3-Methylsalicylaldehyde <=> NADH + 2 H+ + 3-Methylsalicylate  (cytosol)
   Genes: 1590_._238_._peg_._2076

2. (2-naphthyl)methanol:NAD+ oxidoreductase, EC 1.1.1.1
   NAD + (2-Naphthyl)methanol <=> NADH + H+ + 2-Naphthaldehyde  (cytosol)
   Genes: 1590_._238_._peg_._1046 or 1590_._238_._peg_._1414 or 1590_._238_._peg_._1788 or 1590_._238_._peg_._2661 or 1590_._238_._peg_._824

3. rxn04737, EC 1.2.1.-
   H2O + NAD + 2-Naphthaldehyde <=> NADH + 2 H+ + 2-Naphthoic acid  (cytosol)
   Genes: 1590_._238_._peg_._2076

4. salicylaldehyde:NAD+ oxidoreductase, EC 1.2.1.-, 1.2.1.65
   H2O + NAD + Salicylaldehyde <=> NADH + 2 H+ + SALC  (cytosol)
   Genes: 1590_._238_._peg_._2076

5. 1-hydroxymethylnaphthalene:NAD+ oxidoreductase, EC 1.1.1.1
   NAD + 1-Naphthalenemethanol <=> NADH + H+ + 1-Naphthaldehyde  (cytosol)
   Genes: 1590_._238_._peg_._1046 or 1590_._238_._peg_._1414 or 1590_._238_._peg_._1788 or 1590_._238_._peg_._2661 or 1590_._238_._peg_._824

6. rxn04727, EC 1.2.1.-
   H2O + NAD + 1-Naphthaldehyde <=> NADH + 2 H+ + 1-Naphthoic acid  (cytosol)
   Genes: 1590_._238_._peg_._2076

7. rxn04744, EC 1.2.1.-
   H2O + NAD + 4-Hydroxymethylsalicylaldehyde <=> NADH + 2 H+ + 4-Hydroxymethylsalicylate  (cytosol)
   Genes: 1590_._238_._peg_._2076

Subsystem: Naphthalene degradation